Cysteine and methionine metabolism in an organism or community that the file does not name
Subsystem of AAA023D18 (celawson87/reverseEcology), a genome-scale metabolic model of an organism or community that the file does not name. It holds 4 reactions and 2 genes.
The model file names no subsystems; reactions are grouped by the subsystem or pathway that their identifiers have in BiGG, VMH, KEGG or MetaCyc, so a group may be only a fragment of its pathway.

reaction | equation | compartment | EC | gene rule | PMID
O-Acetyl-L-homoserine acetate-lyase (adding methanethiol) | H2S2O3 + O-Acetyl-L-homoserine + trdrd → Acetate + Sulfite + Homocysteine + trdox | cytosol | - | AAA023D18_CDS_1524 | -
O-Acetyl-L-homoserine acetate-lyase (adding methanethiol) | H2S + O-Acetyl-L-homoserine → Acetate + H+ + Homocysteine | cytosol | 2.5.1.49, 4.2.99.10 | AAA023D18_CDS_1524 | -
ATP:L-methione S-adenosyltransferase | H2O + ATP + L-Methionine → Phosphate + PPi + S-Adenosyl-L-methionine | cytosol | 2.5.1.6 | AAA023D18_CDS_1423 | -
O-Succinyl-L-homoserine succinate-lyase (adding cysteine) | H2S + O-Succinyl-L-homoserine → Succinate + H+ + Homocysteine | cytosol | 2.5.1.-, 2.5.1.48 | AAA023D18_CDS_1524 | -